One subsystem of AGORA2 Bacteroides salyersiae WAL 10018, a genome-scale metabolic model of Bacteroides salyersiae WAL 10018, version 2.01: 4 reactions and 3 genes.

- Adenine + 5-Phospho-alpha-D-ribose 1-diphosphate → AMP + Diphosphate in the cytosol. Adenine Phosphoribosyltransferase (EC 2.4.2.7, 2.4.2.8), encoded by g.29562.CDS.1148. Rhea 16612; KEGG R00190; MetaNetX MNXR95482.
- Guanine + 5-Phospho-alpha-D-ribose 1-diphosphate → GMP + Diphosphate in the cytosol. Guanine Phosphoribosyltransferase (EC 2.4.2.22, 2.4.2.7, 2.4.2.8), encoded by g.29562.CDS.179. Rhea 25427; KEGG R01229; MetaNetX MNXR100409.
- Hypoxanthine + 5-Phospho-alpha-D-ribose 1-diphosphate → IMP + Diphosphate in the cytosol. Hypoxanthine Phosphoribosyltransferase (Hypoxanthine) (EC 2.4.2.8), encoded by g.29562.CDS.179. Rhea 17976; KEGG R01132; MetaNetX MNXR100752.
- 5-Phospho-alpha-D-ribose 1-diphosphate + uracil → Diphosphate + UMP in the cytosol. uracil phosphoribosyltransferase (EC 2.4.2.9), encoded by unknown gene and g.29562.CDS.2200. KEGG R00966; MetaNetX MNXR105142.

Genes: g.29562.CDS.1148, g.29562.CDS.179, g.29562.CDS.2200

Subsystem: Nucleotide salvage pathway